Streptococcus_pyogenes_MGAS10270_SEED_model (yw595/SEED): Purine conversions
Organism: Streptococcus pyogenes MGAS10270
26 reactions and 15 genes.
The model file names no subsystems; reactions are grouped by the subsystem or pathway that their identifiers have in BiGG, VMH, KEGG or MetaCyc, so a group may be only a fragment of its pathway.

1. Deoxyinosine:orthophosphate ribosyltransferase (rxn01985), EC 2.4.2.4
   Phosphate + H+ + Deoxyinosine ⇌ HYXN + deoxyribose-1-phosphate  (cytosol)
   Genes: peg.756 and peg.757

2. inosine:orthophosphate ribosyltransferase (rxn01358), EC 2.4.2.15
   Phosphate + H+ + Inosine ⇌ HYXN + Ribose 1-phosphate  (cytosol)
   Genes: peg.756 and peg.757

3. IMP:pyrophosphate phosphoribosyltransferase (rxn00836), EC 2.4.2.8
   PRPP + HYXN → PPi + IMP  (cytosol)
   Genes: peg.12

4. IMP:L-aspartate ligase (GDP-forming) (rxn00838), EC 6.3.4.4
   GTP + L-Aspartate + IMP → Phosphate + GDP + 2 H+ + Adenylosuccinate  (cytosol)
   Genes: peg.138

5. N6-(1,2-Dicarboxyethyl)AMP AMP-lyase (rxn00800), EC 4.3.2.2
   Adenylosuccinate ⇌ AMP + Fumarate  (cytosol)
   Genes: peg.34

6. IMP:NAD+ oxidoreductase (rxn00834), EC 1.1.1.205
   H2O + NAD + IMP ⇌ NADH + H+ + XMP  (cytosol)
   Genes: peg.1977

7. Xanthosine-5'-phosphate:L-glutamine amido-ligase (AMP-forming) (rxn00917), EC 6.3.5.2
   H2O + ATP + L-Glutamine + XMP → PPi + AMP + L-Glutamate + H+ + GMP  (cytosol)
   Genes: peg.1033

8. Guanosine 5'-monophosphate phosphohydrolase (rxn00913), EC 3.1.3.5
   H2O + GMP → Phosphate + H+ + Guanosine  (cytosol)
   Genes: peg.736

9. guanosine:orthophosphate ribosyltransferase (rxn01548), EC 2.4.2.15
   Phosphate + H+ + Guanosine ⇌ Guanine + Ribose 1-phosphate  (cytosol)
   Genes: peg.756 and peg.757

10. GMP:pyrophosphate phosphoribosyltransferase (rxn00915), EC 2.4.2.7
   PRPP + Guanine → PPi + GMP  (cytosol)
   Genes: peg.12

11. NADH:guanosine-5'-phosphate oxidoreductase(deaminating) (rxn00837), EC 1.7.1.7
   NADPH + 2 H+ + GMP → NADP + NH3 + IMP  (cytosol)
   Genes: peg.971

12. Inosine 5'-monophosphate phosphohydrolase (rxn00831), EC 3.1.3.5
   H2O + IMP → Phosphate + H+ + Inosine  (cytosol)
   Genes: peg.736

13. Adenosine:orthophosphate ribosyltransferase (rxn01138), EC 2.4.2.1
   Phosphate + H+ + Adenosine ⇌ Adenine + Ribose 1-phosphate  (cytosol)
   Genes: peg.756 and peg.757

14. AMP:pyrophosphate phosphoribosyltransferase (rxn00139), EC 2.4.2.8
   PRPP + Adenine → PPi + AMP  (cytosol)
   Genes: peg.787

15. Xanthosine:orthophosphate ribosyltransferase (rxn01649), EC 2.4.2.-, 2.4.2.1
   Phosphate + H+ + Xanthosine ⇌ XAN + Ribose 1-phosphate  (cytosol)
   Genes: peg.756 and peg.757

16. XMP:pyrophosphate phosphoribosyltransferase (rxn01544), EC 2.4.2.8
   PRPP + XAN → PPi + XMP  (cytosol)
   Genes: (peg.12) or (peg.972)

17. Xanthosine 5'-phosphate phosphohydrolase (rxn01961), EC 3.1.3.5
   H2O + XMP → Phosphate + H+ + Xanthosine  (cytosol)
   Genes: peg.736

18. dGTP triphosphohydrolase (rxn01352), EC 3.1.5.1
   H2O + dGTP ⇌ H+ + Deoxyguanosine + Triphosphate  (cytosol)
   Genes: peg.508

19. ATP:deoxyguanosine 5'-phosphotransferase (rxn01444), EC 2.7.1.113
   ATP + Deoxyguanosine ⇌ ADP + dGMP  (cytosol)
   Genes: peg.105

20. 2'-Deoxyguanosine 5'-monophosphate phosphohydrolase (rxn01445), EC 3.1.3.5
   H2O + dGMP → Phosphate + H+ + Deoxyguanosine  (cytosol)
   Genes: peg.736

21. Adenosine 5'-monophosphate phosphohydrolase (rxn00132), EC 3.1.3.5
   H2O + AMP → Phosphate + H+ + Adenosine  (cytosol)
   Genes: peg.736

22. ATP:AMP phosphotransferase (rxn00097), EC 2.7.4.3
   ATP + AMP ⇌ 2 ADP  (cytosol)
   Genes: peg.68

23. ATP:nucleoside-diphosphate phosphatransferase (rxn00237), EC 2.7.4.6
   ATP + GDP ⇌ ADP + GTP  (cytosol)
   Genes: peg.728

24. ATP:AMP phosphotransferase (rxn01127), EC 2.7.4.3
   ATP + dAMP ⇌ ADP + dADP  (cytosol)
   Genes: peg.68

25. 2'-Deoxyadenosine 5'-monophosphate phosphohydrolase (rxn01507), EC 3.1.3.5
   H2O + dAMP → Phosphate + H+ + Deoxyadenosine  (cytosol)
   Genes: peg.736

26. ATP:deoxyadenosine 5'-phosphotransferase (rxn01508), EC 2.7.1.76
   ATP + Deoxyadenosine ⇌ ADP + dAMP  (cytosol)
   Genes: peg.105

Genes: peg.138, peg.756, peg.757, peg.105, peg.1033, peg.736, peg.34, peg.508, peg.68, peg.1977, peg.971, peg.12, peg.972, peg.728, peg.787